A KEGG organism pathway
Organism: Vibrio coralliilyticus OCN014 (Prokaryotes > Bacteria > other Gammaproteobacteria > Vibrio)
Genes are placed on KEGG's reference pathway by orthology. The organism may not use every step.

## Reaction sequence 1 (genes listed for only part of it)
1) D-Glyceraldehyde 3-phosphate + Pyruvate <=> 1-Deoxy-D-xylulose 5-phosphate. Pyruvate + D-Glyceraldehyde 3-phosphate <=> 1-Deoxy-D-xylulose 5-phosphate + CO2 (R05636, EC 2.2.1.7). Catalysed by 1-deoxy-D-xylulose-5-phosphate synthase: JV59_35450.
2) 1-Deoxy-D-xylulose 5-phosphate => 2-C-Methyl-D-erythritol 4-phosphate. 2-C-Methyl-D-erythritol 4-phosphate + NADP+ <=> 1-Deoxy-D-xylulose 5-phosphate + NADPH + H+ (R05688, EC 1.1.1.267). Catalysed by 1-deoxy-D-xylulose-5-phosphate reductoisomerase: JV59_02480.
3) 2-C-Methyl-D-erythritol 4-phosphate => 4-(Cytidine 5'-diphospho)-2-C-methyl-D-erythritol. 2-C-Methyl-D-erythritol 4-phosphate + CTP <=> 4-(Cytidine 5'-diphospho)-2-C-methyl-D-erythritol + Diphosphate (R05633, EC 2.7.7.60). Catalysed by 2-C-methyl-D-erythritol 4-phosphate cytidylyltransferase: JV59_01335.
4) 4-(Cytidine 5'-diphospho)-2-C-methyl-D-erythritol => 2-Phospho-4-(cytidine 5'-diphospho)-2-C-methyl-D-erythritol. 4-(Cytidine 5'-diphospho)-2-C-methyl-D-erythritol + ATP <=> 2-Phospho-4-(cytidine 5'-diphospho)-2-C-methyl-D-erythritol + ADP (R05634, EC 2.7.1.148). Catalysed by 4-diphosphocytidyl-2-C-methyl-D-erythritol kinase: JV59_27480.
5) 2-Phospho-4-(cytidine 5'-diphospho)-2-C-methyl-D-erythritol => 2-C-Methyl-D-erythritol 2,4-cyclodiphosphate. 2-Phospho-4-(cytidine 5'-diphospho)-2-C-methyl-D-erythritol <=> 2-C-Methyl-D-erythritol 2,4-cyclodiphosphate + CMP (R05637, EC 4.6.1.12). Catalysed by 2-C-methyl-D-erythritol 2,4-cyclodiphosphate synthase: ispF (JV59_01340).
6) 2-C-Methyl-D-erythritol 2,4-cyclodiphosphate => 1-Hydroxy-2-methyl-2-butenyl 4-diphosphate. 2-C-Methyl-D-erythritol 2,4-cyclodiphosphate + 2 Reduced ferredoxin <=> 1-Hydroxy-2-methyl-2-butenyl 4-diphosphate + H2O + 2 Oxidized ferredoxin (R08689, EC 1.17.7.1). Catalysed by (E)-4-hydroxy-3-methylbut-2-enyl-diphosphate synthase: JV59_35940. Alternatively: 1-Hydroxy-2-methyl-2-butenyl 4-diphosphate + H2O + Oxidized flavodoxin <=> 2-C-Methyl-D-erythritol 2,4-cyclodiphosphate + Reduced flavodoxin (R10859, EC 1.17.7.3). Catalysed by (E)-4-hydroxy-3-methylbut-2-enyl-diphosphate synthase: JV59_35940.
7) 1-Hydroxy-2-methyl-2-butenyl 4-diphosphate => Isopentenyl diphosphate. 1-Hydroxy-2-methyl-2-butenyl 4-diphosphate + 2 Reduced ferredoxin + 2 H+ <=> Isopentenyl diphosphate + 2 Oxidized ferredoxin + H2O (R05884, EC 1.17.7.4). Catalysed by 4-hydroxy-3-methylbut-2-en-1-yl diphosphate reductase: ispH (JV59_36640).
8) Isopentenyl diphosphate <=> Dimethylallyl diphosphate. Reaction R01123. No gene is listed for this step.

## Reaction sequence 2 (genes listed for only part of it)
1) Dimethylallyl diphosphate + Isopentenyl diphosphate => Geranyl diphosphate. Dimethylallyl diphosphate + Isopentenyl diphosphate <=> Diphosphate + Geranyl diphosphate (R01658, EC 2.5.1.1). Catalysed by farnesyl diphosphate synthase: JV59_35445.
2) Geranyl diphosphate + Isopentenyl diphosphate => trans,trans-Farnesyl diphosphate. Geranyl diphosphate + Isopentenyl diphosphate <=> Diphosphate + trans,trans-Farnesyl diphosphate (R02003, EC 2.5.1.10). Catalysed by farnesyl diphosphate synthase: JV59_35445.
3) trans,trans-Farnesyl diphosphate + Isopentenyl diphosphate => Geranylgeranyl diphosphate. Reaction R02061. No gene is listed for this step.

## Further reactions
  Acetyl-CoA <=> Acetoacetyl-CoA. 2 Acetyl-CoA <=> CoA + Acetoacetyl-CoA (R00238, EC 2.3.1.9). Catalysed by acetyl-CoA C-acetyltransferase: JV59_19605, JV59_18425, JV59_29570.
  (S)-3-Hydroxy-3-methylglutaryl-CoA => (R)-Mevalonate. (R)-Mevalonate + CoA + 2 NADP+ <=> (S)-3-Hydroxy-3-methylglutaryl-CoA + 2 NADPH + 2 H+ (R02082, EC 1.1.1.34). Catalysed by hydroxymethylglutaryl-CoA reductase (NADPH): JV59_19410.
  trans-Anhydromevalonate 5-phosphate => Isopentenyl phosphate. trans-Anhydromevalonate 5-phosphate <=> Isopentenyl phosphate + CO2 (R12895, EC 4.1.1.126). Catalysed by flavin prenyltransferase: JV59_26240.
  1-Hydroxy-2-methyl-2-butenyl 4-diphosphate => Dimethylallyl diphosphate. Dimethylallyl diphosphate + 2 Oxidized ferredoxin + H2O <=> 1-Hydroxy-2-methyl-2-butenyl 4-diphosphate + 2 Reduced ferredoxin + 2 H+ (R08210, EC 1.17.7.4). Catalysed by 4-hydroxy-3-methylbut-2-en-1-yl diphosphate reductase: ispH.
  trans,trans-Farnesyl diphosphate => di-trans,poly-cis-Undecaprenyl diphosphate. trans,trans-Farnesyl diphosphate + 8 Isopentenyl diphosphate <=> di-trans,poly-cis-Undecaprenyl diphosphate + 8 Diphosphate (R06447, EC 2.5.1.31). Catalysed by undecaprenyl diphosphate synthase: JV59_26890.
  trans,trans-Farnesyl diphosphate => all-trans-Octaprenyl diphosphate. trans,trans-Farnesyl diphosphate + 5 Isopentenyl diphosphate <=> all-trans-Octaprenyl diphosphate + 5 Diphosphate (R09248, EC 2.5.1.90). Catalysed by octaprenyl-diphosphate synthase: JV59_01155.

## Compounds on the reference map, across all species
Pyruvate; Acetyl-CoA; D-Glyceraldehyde 3-phosphate; Isopentenyl diphosphate; Dimethylallyl diphosphate; Acetoacetyl-CoA; Geranyl diphosphate; Geranylgeranyl diphosphate; (S)-3-Hydroxy-3-methylglutaryl-CoA; (R)-Mevalonate; trans,trans-Farnesyl diphosphate; (R)-5-Phosphomevalonate; (2E,6E)-Farnesol; (R)-5-Diphosphomevalonate; all-trans-Hexaprenyl diphosphate; cis-1,4-Polyisoprene; 2-trans,6-trans-Farnesal; all-trans-Nonaprenyl diphosphate; all-trans-Octaprenyl diphosphate; all-trans-Heptaprenyl diphosphate; Protein C-terminal S-farnesyl-L-cysteine; di-trans,poly-cis-Undecaprenyl diphosphate; Protein C-terminal S-farnesyl-L-cysteine methyl ester; Phytyl diphosphate; ditrans,polycis-Polyprenyl diphosphate; Polyprenol; 2-C-Methyl-D-erythritol 4-phosphate; 4-(Cytidine 5'-diphospho)-2-C-methyl-D-erythritol; 2-Phospho-4-(cytidine 5'-diphospho)-2-C-methyl-D-erythritol; 1-Deoxy-D-xylulose 5-phosphate; 2-C-Methyl-D-erythritol 2,4-cyclodiphosphate; 1-Hydroxy-2-methyl-2-butenyl 4-diphosphate; Isoprene; 2-cis,6-trans-Farnesyl diphosphate; all-trans-Decaprenyl diphosphate; trans,octacis-Decaprenyl diphosphate; Farnesylcysteine; 2-cis,6-cis-Farnesyl diphosphate; tritrans,heptacis-Undecaprenyl diphosphate; trans,polycis-Polyprenyl diphosphate; S-Farnesyl protein; trans,trans-Farnesyl phosphate; Isopentenyl phosphate; (R)-Mevalonate 3-phosphate; (R)-Mevalonate 3,5-bisphosphate; trans-Anhydromevalonate 5-phosphate

This pathway is Terpenoid backbone biosynthesis - Vibrio coralliilyticus OCN014.
KEGG pathway vct00900
Class: Metabolism > Metabolism of terpenoids and polyketides

Terpenoids, also known as isoprenoids, are a large class of natural products consisting of isoprene (C5) units. There are two biosynthetic pathways, the mevalonate pathway and the non-mevalonate pathway or the MEP/DOXP pathway, for the terpenoid building blocks: isopentenyl diphosphate (IPP) and dimethylallyl diphosphate (DMAPP). The action of prenyltransferases then generates higher-order building blocks: geranyl diphosphate (GPP), farsenyl diphosphate (FPP), and geranylgeranyl diphosphate (GGPP), which are the precursors of monoterpenoids (C10), sesquiterpenoids (C15), and diterpenoids (C20), respectively. Condensation of these building blocks gives rise to the precursors of sterols (C30) and carotenoids (C40). The MEP/DOXP pathway is absent in higher animals and fungi, but in green plants the MEP/DOXP and mevalonate pathways co-exist in separate cellular compartments. The MEP/DOXP pathway, operating in the plastids, is responsible for the formation of essential oil monoterpenes and linalyl acetate, some sesquiterpenes, diterpenes, and carotenoids and phytol. The mevalonate pathway, operating in the cytosol, gives rise to triterpenes, sterols, and most sesquiterpenes.

## Related pathways
  Glycolysis / Gluconeogenesis; Ubiquinone and other terpenoid-quinone biosynthesis; Cysteine and methionine metabolism
